Terpenoid backbone biosynthesis in Lentilactobacillus parabuchneri
Subsystem of Lactobacillus parabuchneri strain FAM23169 (Tjmoutinho/Lactobacillus), a genome-scale metabolic model of Lentilactobacillus parabuchneri. It holds 10 reactions and 9 genes.
The model file names no subsystems; reactions are grouped by the subsystem or pathway that their identifiers have in BiGG, VMH, KEGG or MetaCyc, so a group may be only a fragment of its pathway.

1. ATP:4-(Cytidine 5'-diphospho)-2-C-methyl-D-erythritol 2-phosphotransferase (rxn03908_c), EC 2.7.1.148
   ATP + 4--cytidine5-diphospho-2-C-methyl-D-erythritol ⇌ ADP + H+ + 2-phospho-4--cytidine5-diphospho-2-C-methyl-D-erythritol  (cytosol)
   Genes: 152331_._28_._peg_._1756

2. ATP:(R)-mevalonate 5-phosphotransferase (rxn01607_c), EC 2.7.1.36
   ATP + Mevalonic acid ⇌ ADP + H+ + 5-phosphomevalonate  (cytosol)
   Genes: 152331_._28_._peg_._2336 or 152331_._28_._peg_._1089

3. ATP:(R)-5-phosphomevalonate phosphotransferase (rxn02322_c), EC 2.7.4.2
   ATP + H+ + 5-phosphomevalonate ⇌ ADP + 5-diphosphomevalonate  (cytosol)
   Genes: 152331_._28_._peg_._2338

4. ATP:(R)-5-diphosphomevalonate carboxy-lyase (adding ATP; isopentenyl-diphosphate-forming) (rxn00829_c), EC 4.1.1.33
   ATP + 5-diphosphomevalonate → ADP + Phosphate + CO2 + Isopentenyldiphosphate  (cytosol)
   Genes: 152331_._28_._peg_._2337

5. Isopentenyl-diphosphate delta3-delta2-isomerase (rxn00830_c), EC 5.3.3.2
   Isopentenyldiphosphate ⇌ DMAPP  (cytosol)
   Genes: 152331_._28_._peg_._2339

6. Dimethylallyl-diphosphate:isopentenyl-diphosphate (rxn01213_c), EC 2.5.1.1
   Isopentenyldiphosphate + DMAPP → PPi + H+ + Geranyldiphosphate  (cytosol)
   Genes: 152331_._28_._peg_._2261

7. Geranyl-diphosphate:isopentenyl-diphosphate geranyltrans-transferase (rxn01466_c), EC 2.5.1.10
   Isopentenyldiphosphate + Geranyldiphosphate → PPi + H+ + Farnesyldiphosphate  (cytosol)
   Genes: 152331_._28_._peg_._2261 or 152331_._28_._peg_._2261

8. Undecaprenyl diphosphate synthase (rxn09345_c), EC 2.5.1.31
   8 Isopentenyldiphosphate + Farnesyldiphosphate ⇌ 8 PPi + 8 H+ + Bactoprenyl diphosphate  (cytosol)
   Genes: 152331_._28_._peg_._2429

9. (2E,6E)-farnesyl-diphosphate:isopentenyl-diphosphate farnesyltranstransferase (adding 3 isopentenyl units) (rxn13477_c), EC 2.5.1.83
   3 Isopentenyldiphosphate + Farnesyldiphosphate → 3 PPi + 3 H+ + all-trans-Hexaprenyl diphosphate  (cytosol)

10. (R)-Mevalonate:NAD+ oxidoreductase (CoA-acetylating) (rxn01500_c), EC 1.1.1.88
   2 NAD + CoA + Mevalonic acid ⇌ 2 NADH + 2 H+ + HMG-CoA  (cytosol)
   Genes: 152331_._28_._peg_._1747